# beta-Lactam resistance - Devosia sp. I507
KEGG pathway dei01501
Organism: Devosia sp. I507 (Prokaryotes > Bacteria > Alphaproteobacteria > Devosia)
The steps and any description are KEGG's general ones. This genome's genes are matched to them by orthology.
Class: Human Diseases > Drug resistance: antimicrobial

Interactions and regulation (reference wiring, genes placed by orthology):
- Key: -> activation, -| inhibition, => induced expression, =| repressed expression, --- binding, -+- dissociation, ..> indirect effect, -/- lost interaction, ... state change.
- beta-Lactam antibiotics -| C4375_01335 [mrcA]/C4375_06760 [mrcA]/C4375_17405 [mrcA]; C4375_14705 [ftsI]; the complex of C4375_14300 [acrB] + C4375_14295 [acrA] + C4375_18605 [tolC]
- beta-Lactam antibiotics -> oppB group (oppB, oppD, C4375_01895 [oppA], C4375_01995 [oppA], C4375_10155 [oppA], C4375_01875 [oppB], C4375_02005 [oppB], C4375_01880 [oppC], C4375_02010 [oppC], C4375_10165 [oppC], C4375_01885 [oppD], C4375_01890 [oppF], C4375_02000 [oppF], C4375_10175 [oppF]) (indirect effect)
- oppB group -> C4375_05655 [nagZ]/C4375_07370 [nagZ]/C4375_15100 [nagZ] (indirect effect)

Genes:
- C4375_05655: beta-N-acetylhexosaminidase [K01207; EC 3.2.1.52]
- C4375_07370: glycoside hydrolase family 3 [K01207; EC 3.2.1.52]
- C4375_15100: glycosyl hydrolase [K01207; EC 3.2.1.52]
- C4375_14295: efflux RND transporter periplasmic adaptor subunit [K03585]
- C4375_14705: cell division protein [K03587; EC 3.4.16.4]
- C4375_01335: penicillin-binding protein [K05366; EC 2.4.99.28, 3.4.16.4]
- C4375_06760: penicillin-binding protein [K05366; EC 2.4.99.28, 3.4.16.4]
- C4375_17405: penicillin-binding protein [K05366; EC 2.4.99.28, 3.4.16.4]
- C4375_01890: oligopeptide ABC transporter ATP-binding protein OppF [K10823]
- C4375_02000: glutathione ABC transporter ATP-binding protein GsiA [K10823]
- C4375_10175: oligopeptide ABC transporter ATP-binding protein OppF [K10823]
- C4375_18605: hypothetical protein [K12340]
- C4375_01895: peptide ABC transporter substrate-binding protein [K15580]
- C4375_01995: hypothetical protein [K15580]
- C4375_10155: peptide ABC transporter substrate-binding protein [K15580]
- C4375_01875: peptide ABC transporter permease [K15581]
- C4375_02005: ABC transporter permease [K15581]
- oppB (C4375_10160): oligopeptide transporter permease [K15581]
- C4375_01880: ABC transporter permease [K15582]
- C4375_02010: peptide ABC transporter permease [K15582]
- C4375_10165: peptide ABC transporter permease [K15582]
- C4375_01885: peptide ABC transporter ATP-binding protein [K15583]
- oppD (C4375_10170): ABC transporter ATP-binding protein [K15583]
- C4375_14300: nodulation protein NolG [K18138]
